One subsystem of 44742.4 (emmamglass/ProbioticsAndWomensHealth), a genome-scale metabolic model of Desulfovibrio fairfieldensis: 20 reactions and 3 genes.
The model file names no subsystems; reactions are grouped by the subsystem or pathway that their identifiers have in BiGG, VMH, KEGG or MetaCyc, so a group may be only a fragment of its pathway.
Gene identifiers with a prefix, such as abs:AZOBR_p1130155, appear to be sequence matches in KEGG and can belong to other species.

- GSH + 2,3-Epoxyaflatoxin B1 <-> Aflatoxin B1exo-8,9-epoxide-GSH in the cytosol. glutathione-S-transferase (EC 2.5.1.18), encoded by abs:AZOBR_p1130155.
- 2,2-Dichlorooxirane + GSH <-> 2-(S-Glutathionyl)acetyl chloride + Cl- + H+ in the cytosol. 1,1-Dichloroethylene-Epoxide:Glutathione S-(Chloroepoxyethyl)Transferase [2-(S-Glutathionyl)Acetyl-Chloride-Forming] (EC 2.5.1.18), encoded by abs:AZOBR_p1130155.
- TCE + GSH <-> DCVG + H+ + Cl- in the cytosol. Trichloroethene:Glutathione S-(1,2-Dichlorovinyl)Transferase (EC 2.5.1.18), encoded by abs:AZOBR_p1130155.
- GSH + 2-(S-Glutathionyl)acetyl chloride <-> 2-(S-Glutathionyl)acetyl glutathione + H+ + Cl- in the cytosol. 2-(S-Glutathionyl)Acetyl-Chloride:Glutathione 2-(S-Glutathionyl)Acetyltransferase (EC 2.5.1.18), encoded by abs:AZOBR_p1130155.
- Chloroacetyl chloride + GSH <-> S-(2-Chloroacetyl)glutathione + H+ + Cl- in the cytosol. Chloroacetyl-Chloride:Glutathione S-Chloroacetyltransferase (EC 2.5.1.18), encoded by abs:AZOBR_p1130155.
- 1-Nitronaphthalene-5,6-oxide + GSH <-> 1-Nitro-5-hydroxy-6-glutathionyl-5,6-dihydronaphthalene in the cytosol. 1-Nitro-5-Hydroxy-6-Glutathionyl-5,6-Dihydronaphthalene Glutathione-Lyase (Epoxide-Forming) (EC 2.5.1.18), encoded by abs:AZOBR_p1130155.
- 1-Nitronaphthalene-7,8-oxide + GSH <-> 1-Nitro-7-hydroxy-8-glutathionyl-7,8-dihydronaphthalene in the cytosol. 1-Nitro-7-Hydroxy-8-Glutathionyl-7,8-Dihydronaphthalene Glutathione-Lyase (Epoxide-Forming) (EC 2.5.1.18), encoded by abs:AZOBR_p1130155.
- Bromobenzene-2,3-oxide + GSH <-> 2,3-Dihydro-2-S-glutathionyl-3-hydroxy bromobenzene in the cytosol. 2,3-Dihydro-2-S-Glutathionyl-3-Hydroxy Bromobenzene Glutathione-Lyase (Epoxide-Forming) (EC 2.5.1.18), encoded by abs:AZOBR_p1130155.
- Benzo[a]pyrene-cis-7,8-dihydrodiol + GSH <-> 7,8-Dihydro-7-hydroxy-8-S-glutathionyl-benzo[a]pyrene + H2O in the cytosol. 7,8-dihydro-7-hydroxy-8-S-glutathionyl-benzo[a]pyrene hydrolase (EC 2.5.1.18), encoded by abs:AZOBR_p1130155.
- (1S,2R)-Naphthalene epoxide + GSH <-> (1S)-Hydroxy-(2S)-glutathionyl-1,2-dihydronaphthalene in the cytosol. (1S)-Hydroxy-(2S)-Glutathionyl-1,2-Dihydronaphthalene Glutathione-Lyase (Epoxide-Forming) (EC 2.5.1.18), encoded by abs:AZOBR_p1130155.
- 2,2-Dichloroacetaldehyde + GSH <-> S-(2,2-Dichloro-1-hydroxy)ethyl glutathione in the cytosol. S-(2,2-Dichloro-1-Hydroxy)Ethyl-Glutathione 2,2-Dichloroacetaldehyde-Lyase (Glutathione-Forming) (EC 2.5.1.18), encoded by abs:AZOBR_p1130155.
- Benzo[a]pyrene-4,5-oxide + GSH <-> 4,5-Dihydro-4-hydroxy-5-S-glutathionyl-benzo[a]pyrene in the cytosol. 4,5-Dihydro-4-Hydroxy-5-S-Glutathionyl-Benzo[A]Pyrene Glutathione-Lyase (Epoxide-Forming) (EC 2.5.1.18), encoded by abs:AZOBR_p1130155.
- 2-Bromoacetaldehyde + GSH <-> HBr + S-(Formylmethyl)glutathione + H+ in the cytosol. 2-Bromoacetaldehyde:Glutathione S-(Formylmethyl)Transferase (EC 2.5.1.18), encoded by abs:AZOBR_p1130155.
- 1,2-Dibromoethane + GSH <-> Glutathione episulfonium ion + H+ + 2 HBr in the cytosol. 1,2-Dibromoethane:Glutathione Ethylenetransferase (EC 2.5.1.18), encoded by abs:AZOBR_p1130155.
- GSH + (1S,2R)-Naphthalene epoxide <-> (1R)-Glutathionyl-(2R)-hydroxy-1,2-dihydronaphthalene in the cytosol. (1R)-Glutathionyl-(2R)-Hydroxy-1,2-Dihydronaphthalene Glutathione-Lyase (Epoxide-Forming) (EC 2.5.1.18), encoded by abs:AZOBR_p1130155.
- Bromobenzene-3,4-oxide + GSH <-> 3,4-Dihydro-3-hydroxy-4-S-glutathionyl bromobenzene in the cytosol. 3,4-Dihydro-3-Hydroxy-4-S-Glutathionyl Bromobenzene Glutathione-Lyase (Epoxide-Forming) (EC 2.5.1.18), encoded by abs:AZOBR_p1130155.
- GSH + 1-Nitronaphthalene-5,6-oxide <-> 1-Nitro-5-glutathionyl-6-hydroxy-5,6-dihydronaphthalene in the cytosol. 1-Nitro-5-Glutathionyl-6-Hydroxy-5,6-Dihydronaphthalene Glutathione-Lyase (Epoxide-Forming) (EC 2.5.1.18), encoded by abs:AZOBR_p1130155.
- (1R,2S)-Naphthalene epoxide + GSH <-> (1R)-Hydroxy-(2R)-glutathionyl-1,2-dihydronaphthalene in the cytosol. (1R)-Hydroxy-(2R)-Glutathionyl-1,2-Dihydronaphthalene Glutathione-Lyase (Epoxide-Forming) (EC 2.5.1.18), encoded by abs:AZOBR_p1130155.
- GSH + 1-Nitronaphthalene-7,8-oxide <-> 1-Nitro-7-glutathionyl-8-hydroxy-7,8-dihydronaphthalene in the cytosol. 1-Nitro-7-Glutathionyl-8-Hydroxy-7,8-Dihydronaphthalene Glutathione-Lyase (Epoxide-Forming) (EC 2.5.1.18), encoded by abs:AZOBR_p1130155.
- Chloral hydrate + NADH + H+ <-> Trichloroethanol + H2O + NAD in the cytosol. Trichloroethanol:NAD+ oxidoreductase (EC 1.1.1.1), encoded by bfr:BF1290 or pca:Pcar_2506.

Genes: abs:AZOBR_p1130155, bfr:BF1290, pca:Pcar_2506

Subsystem: Metabolism of xenobiotics by cytochrome P450